AGORA 1.03 Desulfovibrio sp. 3_1_syn3, a genome-scale metabolic model of Desulfovibrio sp. 3_1_syn3: subsystems with one or two reactions

Tropane, piperidine and pyridine alkaloid biosynthesis
- L-allysine => Water + proton + 1-piperideine-6-carboxylate in the cytosol. 2-Aminoadipate 6-semialdehyde (EC 1.2.1.31, 1.4.1.18), no gene assigned.

Fatty acid oxidation
- acyl carrier protein + Acetyl-CoA <=> Acetyl-ACP + Coenzyme A in the cytosol. Acetyl Coenzyme A Acp Transacylase (EC 2.3.1.-, 2.3.1.179, 2.3.1.180), encoded by (457398.5.peg.1536 and 457398.5.peg.1740 and 457398.5.peg.1744 and 457398.5.peg.2846) or (457398.5.peg.1536 and 457398.5.peg.2846) or (457398.5.peg.1740 and 457398.5.peg.1744).
- acyl carrier protein + Malonyl-CoA <=> Coenzyme A + Malonyl-[acyl-carrier protein] in the cytosol. Malonyl Coenzyme A-Acp Transacylase (EC 2.3.1.-, 2.3.1.0, 2.3.1.39), encoded by 457398.5.peg.1572 or 457398.5.peg.1584 or 457398.5.peg.2286.

beta-Alanine metabolism
- L-aspartate(1-) + proton => beta-alanine + carbon dioxide in the cytosol. Aspartate 1-Decarboxylase (EC 4.1.1.11, 4.1.1.15), encoded by 457398.5.peg.1462.

Benzoate degradation
- 2-Carboxy-2,5-dihydro-5-oxofuran-2-acetate + proton => 5-Oxo-4,5-dihydrofuran-2-acetate + carbon dioxide in the cytosol. 4-carboxymuconolactone decarboxylase (EC 4.1.1.44), encoded by 457398.5.peg.1299.

Methane metabolism
- CoM-S-S-CoB + Dihydromethanophenazine <=> Coenzyme B + Coenzyme M + Methanophenazine in the cytosol. Coenzyme B:coenzyme M:methanophenazine oxidoreductase, encoded by (457398.5.peg.894 and 457398.5.peg.895 and 457398.5.peg.896) or 457398.5.peg.907.

Cholesterol metabolism
- Dimethylallyl diphosphate + Isopentenyl diphosphate => Geranyl diphosphate + Diphosphate in the cytosol. Dimethylallyltranstransferase (EC 2.5.1.1), encoded by 457398.5.peg.1418.
- Geranyl diphosphate + Isopentenyl diphosphate => Farnesyl diphosphate + Diphosphate in the cytosol. Geranyltranstransferase (EC 2.5.1.10), encoded by 457398.5.peg.1418.

Starch and sucrose metabolism
- Glycogen + proton + hydrogenphosphate <=> D-Glucose 1-phosphate + glycogen(n-1) in the cytosol. Glycogen phosphorylase, encoded by 457398.5.peg.2380.
- CTP + D-Glucose 1-phosphate + proton <=> CDPglucose + Diphosphate in the cytosol. Glucose-1-phosphate cytidylyltransferase (EC 2.7.7.33), encoded by 457398.5.peg.2830.

Nucleotide sugar metabolism
- dTTP + D-Glucose 1-phosphate + proton => dTDP-glucose(2-) + Diphosphate in the cytosol. Glucose-1-Phosphate Thymidylyltransferase (EC 2.7.7.24), encoded by 457398.5.peg.1824.
- dTDP-glucose(2-) => dTDP-4-dehydro-6-deoxy-alpha-D-glucose(2-) + Water in the cytosol. DTDPglucose 4, 6-Dehydratase (EC 4.2.1.46), encoded by 457398.5.peg.1825.

Galactose metabolism
- D-Glucose 1-phosphate + proton + UTP <=> Diphosphate + UDPglucose in the cytosol. UTP-Glucose-1-Phosphate Uridylyltransferase, encoded by 457398.5.peg.2203.
- UDPglucose <=> UDP-D-galactose(2-) in the cytosol. UDPglucose 4-Epimerase (EC 5.1.3.2), encoded by 457398.5.peg.423 or 457398.5.peg.520 or 457398.5.peg.673 or 457398.5.peg.735.

tRNA Charging
- L-Glutamyl-tRNA(Glu) + proton + Nicotinamide adenine dinucleotide phosphate - reduced => L-Glutamate 1-semialdehyde + Nicotinamide adenine dinucleotide phosphate + tRNA (Glu) in the cytosol. glutamyl-tRNA reductase (EC 1.2.1.70), encoded by 457398.5.peg.1413.
- ATP + L-glutamate(1-) + tRNA (Glu) => AMP + L-Glutamyl-tRNA(Glu) + Diphosphate in the cytosol. Glutamyl-tRNA synthetase (EC 6.1.1, 6.1.1.17, 6.1.1.24), encoded by 457398.5.peg.947.

Stickland reaction
- glycine betaine + 2 proton + Nicotinamide adenine dinucleotide - reduced + hydrogenphosphate => Acetyl phosphate + Water + Nicotinamide adenine dinucleotide + trimethylamine in the cytosol. Betaine reductase, no gene assigned.
- Glycine + 2 proton + Nicotinamide adenine dinucleotide - reduced + hydrogenphosphate => Acetyl phosphate + Water + Nicotinamide adenine dinucleotide + Ammonium in the cytosol. Glycine reductase, no gene assigned.

Miscellaneous
- carbon dioxide + Water <=> proton + Bicarbonate in the cytosol. Carboxylic Acid Dissociation, no gene assigned.

Aminophosphonate metabolism
- Water + Phosphonoacetaldehyde => acetaldehyde + hydrogenphosphate in the cytosol. phosphonoacetaldehyde hydrolase, encoded by 457398.5.peg.329.

Oxidative phosphorylation
- Water + Diphosphate => proton + 2 hydrogenphosphate in the cytosol. Inorganic Diphosphatase (EC 3.6.1.1), encoded by 457398.5.peg.1402.

Lipoate metabolism
- ATP + Lipoate <=> lipoyl-AMP(1-) + Diphosphate in the cytosol. RE1944 (EC 2.7.7.63, 6.3.1.20), encoded by 457398.5.peg.227.

Selenoamino acid metabolism
- ATP + Water + Selenide => AMP + hydrogenphosphate + Selenophosphate in the cytosol. Selenophosphate Synthase (EC 2.7.9.3), encoded by 457398.5.peg.2552.